A KEGG organism pathway
Organism: Shewanella sp. YLB-09 (Prokaryotes > Bacteria > other Gammaproteobacteria > Shewanella)
The steps and any description are KEGG's general ones. This genome's genes are matched to them by orthology.
Only part of this genome's gene assignments is listed here.

[Genes]
polA (FS418_00515): DNA polymerase I [K02335; EC 2.7.7.7]
polA (FS418_02125): DNA polymerase I [K02335; EC 2.7.7.7]
uvrB (FS418_12740): excinuclease ABC subunit B [K03702]

The pathway described above: Nucleotide excision repair - Shewanella sp. YLB-09
KEGG pathway shey03420
Class: Genetic Information Processing > Replication and repair
